Pyrimidine metabolism in an organism or community that the file does not name
Subsystem of YK0002 (franciscozorrilla/melanie_screen_GEMs), a genome-scale metabolic model of an organism or community that the file does not name. It holds 3 reactions and 2 genes.
The model file names no subsystems; reactions are grouped by the subsystem or pathway that their identifiers have in BiGG, VMH, KEGG or MetaCyc, so a group may be only a fragment of its pathway.

reaction | equation | compartment | EC | gene rule | PMID
DCMP deaminase | DCMP + H+ + H2O <=> DUMP + Ammonium | cytosol | 3.5.4.12 | NZ_CP030105_1_1470 | -
ITP:cytidine 5'-phosphotransferase | Cytidine + ITP => CMP + H+ + IDP | cytosol | 2.7.1.48 | NZ_CP030105_1_939 | -
Uridine kinase (ITP:Uridine) | ITP + Uridine => H+ + IDP + UMP | cytosol | 2.7.1.48 | NZ_CP030105_1_939 | -